Ubiquinone and other terpenoid-quinone biosynthesis in Escherichia coli O104 H4 str Ec11 4987
Subsystem of AGORA2 Escherichia coli O104 H4 str Ec11 4987, a genome-scale metabolic model of Escherichia coli O104 H4 str Ec11 4987, version 2.01. It holds 29 reactions and 18 genes.

1. oxidoreductase (2OMMBOX), EC 1.14.13.-
   2-Octaprenyl-3-methyl-6-methoxy-1,4-benzoquinone + NADPH + O2 → H2O + NADP+ + 2-Octaprenyl-3-methyl-5-hydroxy-6-methoxy-1,4-benzoquinone  (cytosol)
   Genes: 1240763.3.4048_16.peg

2. 3-demethylubiquinone-9 3-o-methyltransferase (DMQMT2), EC 2.1.1.64
   S-Adenosyl-L-methionine + 2-Octaprenyl-3-methyl-5-hydroxy-6-methoxy-1,4-benzoquinone ⇌ S-Adenosyl-L-homocysteine + Ubiquinone-8  (cytosol)
   Genes: 1240763.3.847_11.peg or 1240763.3.847_11.peg

3. S-adenosylmethione,2-demthylmenaquinone methyltransferase (menaquinone 7) (AMMQT72)
   S-Adenosyl-L-homocysteine + Menaquinol 7 + NADP+ → 2-Demethylmenaquinone 7 + S-Adenosyl-L-methionine + NADPH  (cytosol)

4. 1,4-dihydroxy-2-naphthoate polyprenyltransferase (DHNAOT7), EC 2.5.1.74
   2-Demethylmenaquinone 7 + CO2 + NADH + Diphosphate → 1,4-Dihydroxy-2-naphthoate + all-trans-Heptaprenyl diphosphate + NAD+  (cytosol)

5. 1,4-dihydroxy-2-naphthoate octaprenyltransferase (EC 2.5.1.74) (DHNAOPT)
   1,4-Dihydroxy-2-naphthoate + Phytyl diphosphate ⇌ CO2 + Demethylphylloquinone + H+ + Diphosphate  (cytosol)
   Genes: WP_001307494.1

6. 1,4-dihydroxy-2-naphthoate octaprenyltransferase (DHNAOT)
   1,4-Dihydroxy-2-naphthoate + all-trans-Octaprenyl diphosphate → 2-Demethylmenaquinone 8 + CO2 + H+ + Diphosphate  (cytosol)
   Genes: 1240763.3.2803.peg

7. S-adenosylmethione:2-demthylmenaquinone methyltransferase (menaquinone 8) (AMMQT8r)
   2-Demethylmenaquinone 8 + S-Adenosyl-L-methionine ⇌ S-Adenosyl-L-homocysteine + H+ + Menaquinone 8  (cytosol)
   Genes: 1240763.3.2703.peg

8. 1,4-dihydroxy-2-naphthoate octaprenyltransferase (DHNAOT4), EC 2.5.1.74
   1,4-Dihydroxy-2-naphthoate + H+ + all-trans-Octaprenyl diphosphate → 2-Demethylmenaquinol 8 + CO2 + Diphosphate  (cytosol)
   Genes: WP_001307494.1

9. S-adenosylmethione:2-demthylmenaquinole methyltransferase (menaquinone 8) (AMMQLT8), EC 2.1.1.163
   2-Demethylmenaquinol 8 + S-Adenosyl-L-methionine → S-Adenosyl-L-homocysteine + H+ + Menaquinol 8  (cytosol)

10. 3-Dimethylubiquinonol 3-methyltransferase (DMQMT), EC 2.1.1.64
   2-Octaprenyl-3-methyl-5-hydroxy-6-methoxy-1,4-benzoquinol + S-Adenosyl-L-methionine → S-Adenosyl-L-homocysteine + H+ + Ubiquinol-8  (cytosol)

11. 2-octaprenyl-6-hydroxyphenol methylase (OHPHM), EC 2.1.1.222, 2.1.1.64
   2-Octaprenyl-6-hydroxyphenol + S-Adenosyl-L-methionine → 2-Octaprenyl-6-methoxyphenol + S-Adenosyl-L-homocysteine + H+  (cytosol)
   Genes: 1240763.3.847_11.peg or 1240763.3.847_11.peg

12. 2-octaprenyl-6-methoxyphenol hydroxylase (2OMPHH), EC 1.14.13.-
   2-Octaprenyl-6-methoxyphenol + O2 → 2-Octaprenyl-6-methoxy-1,4-benzoquinone + H2O  (cytosol)
   Genes: 1240763.3.1557.peg

13. 2-octaprenyl-6-methoxyphenol hydroxylase (anaerobic) (OMPHHX3), EC 1.14.13.-
   2-Octaprenyl-6-methoxyphenol + 2 ATP + 3 H2O + NAD+ → 2-Octaprenyl-6-methoxy-1,4-benzoquinol + 2 ADP + 3 H+ + NADH + 2 phosphate  (cytosol)

14. 2-Octaprenyl-6-methoxy-benzoquinol methylase (OMBZLM), EC 2.1.1.201
   2-Octaprenyl-6-methoxy-1,4-benzoquinol + S-Adenosyl-L-methionine → 2-Octaprenyl-3-methyl-6-methoxy- 1,4-benzoquinol + S-Adenosyl-L-homocysteine + H+  (cytosol)

15. 2-Octaprenyl-3-methyl-6-methoxy-1,4-benzoquinol hydroxylase (anaerobic) (OMMBLHX3), EC 1.14.13.-
   2-Octaprenyl-3-methyl-6-methoxy- 1,4-benzoquinol + 2 ATP + 3 H2O + NAD+ → 2-Octaprenyl-3-methyl-5-hydroxy-6-methoxy-1,4-benzoquinol + 2 ADP + 3 H+ + NADH + 2 phosphate  (cytosol)

16. Chorismate pyruvate lyase (CHRPL), EC 4.1.3.40
   chorismate → 4-hydroxybenzoate + Pyruvate  (cytosol)
   Genes: 1240763.3.2918_1.peg

17. Hydroxybenzoate octaprenyltransferase (HBZOPT), EC 2.5.1.39
   4-hydroxybenzoate + all-trans-Octaprenyl diphosphate → 3-Octaprenyl-4-hydroxybenzoate + Diphosphate  (cytosol)
   Genes: 1240763.3.2919_4.peg

18. Octaprenyl-hydroxybenzoate decarboxylase (OPHBDC), EC 4.1.1.-
   3-Octaprenyl-4-hydroxybenzoate + H+ → 2-Octaprenylphenol + CO2  (cytosol)
   Genes: 1240763.3.2711_6.peg

19. R04987 (NOPHMO), EC 1.14.13.-
   2-Octaprenylphenol + H+ + NADPH + O2 → 2-Octaprenyl-6-hydroxyphenol + H2O + NADP+  (cytosol)
   Genes: 1240763.3.1556.peg

20. 2-Octaprenylphenol hydroxylase (anaerobic) (OPHHX3)
   2-Octaprenylphenol + 2 ATP + 3 H2O + NAD+ → 2-Octaprenyl-6-hydroxyphenol + 2 ADP + 3 H+ + NADH + 2 phosphate  (cytosol)

21. 2 succinyl 6 hydroxy 2 4 cyclohexadiene 1 carboxylate synthase (2S6HCC), EC 4.2.99.20, 2.2.1.9
   2-Oxoglutarate + H+ + Isochorismate ⇌ 2-Succinyl-6-hydroxy-2,4-cyclohexadiene-1-carboxylate + CO2 + Pyruvate  (cytosol)

22. O-succinylbenzoate-CoA synthase (SUCBZS), EC 4.2.1.-
   2-Succinyl-6-hydroxy-2,4-cyclohexadiene-1-carboxylate → H2O + o-Succinylbenzoate  (cytosol)
   Genes: 1240763.3.876.peg

23. o-succinylbenzoate-CoA ligase (SUCBZL), EC 6.2.1.26
   ATP + CoA + o-Succinylbenzoate → AMP + Diphosphate + O-Succinylbenzoyl-CoA  (cytosol)
   Genes: 1240763.3.875.peg

24. 1,4-dihydroxy-2-naphthoyl-CoA synthase (DHNAS)
   H+ + O-Succinylbenzoyl-CoA → 1,4-Dihydroxy-2-naphthoyl-CoA + H2O  (cytosol)
   Genes: BAE69_RS04485

25. 1,4-dihydroxy-2-naphthoyl-CoA hydrolase (NCOAH)
   1,4-Dihydroxy-2-naphthoyl-CoA + H2O → CoA + 1,4-Dihydroxy-2-naphthoate + H+  (cytosol)
   Genes: 1240763.3.135.peg

26. naphthoate synthase (NPHS), EC 4.1.3.36
   O-Succinylbenzoyl-CoA → CoA + 1,4-Dihydroxy-2-naphthoate  (cytosol)
   Genes: 1240763.3.877.peg

27. isochorismate synthase (ICHORS), EC 5.4.99.6
   chorismate ⇌ Isochorismate  (cytosol)
   Genes: 1240763.3.880.peg

28. 2-succinyl-5-enolpyruvyl-6-hydroxy-3-cyclohexene-1-carboxylic-acid synthase (SEPHCHS), EC 2.2.1.9
   2-Oxoglutarate + H+ + Isochorismate → 2-Succinyl-5-enolpyruvyl-6-hydroxy-3-cyclohexene-1-carboxylate + CO2  (cytosol)
   Genes: 1240763.3.879.peg

29. 2-succinyl-6-hydroxy-2,4-cyclohexadiene-1-carboxylate synthase (SHCHCS3), EC 4.2.99.20
   2-Succinyl-5-enolpyruvyl-6-hydroxy-3-cyclohexene-1-carboxylate → 2-Succinyl-6-hydroxy-2,4-cyclohexadiene-1-carboxylate + Pyruvate  (cytosol)
   Genes: 1240763.3.878.peg

Genes: 1240763.3.4048_16.peg, 1240763.3.1557.peg, 1240763.3.2703.peg, 1240763.3.2918_1.peg, WP_001307494.1, 1240763.3.2803.peg, BAE69_RS04485, 1240763.3.847_11.peg, 1240763.3.2919_4.peg, 1240763.3.880.peg, 1240763.3.135.peg, 1240763.3.1556.peg, 1240763.3.877.peg, 1240763.3.2711_6.peg, 1240763.3.879.peg, 1240763.3.878.peg, 1240763.3.875.peg, 1240763.3.876.peg